Reactions with no subsystem in Burkholderia sp. CCGE1001 (part 2 of 6)
Subsystem of Path2Models BMID000000141256, a genome-scale metabolic model of Burkholderia sp. CCGE1001. It holds 819 reactions and 761 genes.

136. MNXR61920_i, EC 1.1.2.4
   2 H(+) + 2 a reduced c-type cytochrome + pyruvate ⇌ 2 ferricytochrome c + (R)-lactate  (intracellular)
   Genes: MetaCyc_GI28_4874_MONOMER or MetaCyc_GI28_5102_MONOMER or MetaCyc_GI28_437_MONOMER or MetaCyc_GI28_2035_MONOMER

137. MNXR61999_i, EC 1.1.2.3
   (S)-lactate + 2 ferricytochrome c ⇌ 2 a reduced c-type cytochrome + pyruvate  (intracellular)
   Genes: MetaCyc_GI28_3824_MONOMER

138. MNXR61914_i, EC 1.9.3.1
   2 H2O + 4 ferricytochrome c ⇌ 4 a reduced c-type cytochrome + dioxygen  (intracellular)
   Genes: MetaCyc_GI28_4081_MONOMER or MetaCyc_GI28_4082_MONOMER or MetaCyc_GI28_5461_MONOMER or MetaCyc_GI28_5462_MONOMER or MetaCyc_GI28_5463_MONOMER or MetaCyc_GI28_270_MONOMER or MetaCyc_GI28_271_MONOMER or MetaCyc_GI28_275_MONOMER or MetaCyc_GI28_335_MONOMER or MetaCyc_GI28_336_MONOMER

139. MNXR9564_i, EC 1.14.11.34
   H(+) + N(omega)-hydroxyarginine + CO(2) + succinate(2-) ⇌ 2-oxoglutarate + dioxygen + L-argininium(1+)  (intracellular)

140. dTDP-4-amino-4,6-dideoxy-D-galactose:2-oxoglutarate aminotransferase (MNXR33700_i), EC 2.6.1.-, 2.6.1.59
   dTDP-4-amino-4,6-dideoxy-D-galactose + 2-oxoglutarate ⇌ dTDP-4-dehydro-6-deoxy-alpha-D-glucose + L-glutamate  (intracellular)

141. L-Lysine:2-oxoglutarate 6-aminotransferase (MNXR33709_i), EC 2.6.1.36
   2-oxoglutarate + L-lysinium(1+) ⇌ allysine zwitterion + L-glutamate  (intracellular)

142. phytanoyl-CoA, 2-oxoglutarate:oxygen oxidoreductase (2-hydroxylating) (MNXR4258_i), EC 1.14.11.18
   CO(2) + succinate(2-) + 2-hydroxyphytanoyl-CoA(4-) ⇌ 2-oxoglutarate + dioxygen + phytanoyl-CoA(4-)  (intracellular)
   Genes: MetaCyc_GI28_97_MONOMER

143. MNXR64142_i, EC 1.14.11.-
   CO(2) + succinate(2-) + a 2-hydroxy-3-methyl-branched 2,3,4-saturated fatty acyl-CoA ⇌ 2-oxoglutarate + dioxygen + a 3-methyl-branched 2,3,4-saturated fatty acyl-CoA  (intracellular)
   Genes: MetaCyc_GI28_97_MONOMER

144. MNXR61625_i
   CoA + 2-oxoglutarate + NAD(+) ⇌ NADH(2-) + CO(2) + succinyl-CoA  (intracellular)
   Genes: MetaCyc_GI28_3661_MONOMER

145. MNXR61630_i, EC 2.8.3.5
   3-oxo monocarboxylic acid + succinyl-CoA ⇌ 3-oxo-fatty acyl-CoA(4-) + succinate(2-)  (intracellular)
   Genes: MetaCyc_GI28_2451_MONOMER or MetaCyc_GI28_2452_MONOMER

146. MNXR61444_i, EC 1.1.1.211, 1.1.1.35
   H(+) + NADH(2-) + 3-oxo-fatty acyl-CoA(4-) ⇌ a (3S)-3-hydroxyacyl-CoA + NAD(+)  (intracellular)
   Genes: MetaCyc_GI28_4225_MONOMER or MetaCyc_GI28_4917_MONOMER or MetaCyc_GI28_6026_MONOMER or MetaCyc_GI28_380_MONOMER or MetaCyc_GI28_1121_MONOMER or MetaCyc_GI28_1702_MONOMER or MetaCyc_GI28_2435_MONOMER

147. MNXR20333_i, EC 4.2.1.17, 4.2.1.74
   H2O + a trans-2-enoyl-CoA ⇌ a (3S)-3-hydroxyacyl-CoA  (intracellular)
   Genes: MetaCyc_GI28_3823_MONOMER or MetaCyc_GI28_3853_MONOMER or MetaCyc_GI28_3888_MONOMER or MetaCyc_GI28_3889_MONOMER or MetaCyc_GI28_3985_MONOMER or MetaCyc_GI28_4061_MONOMER or MetaCyc_GI28_4699_MONOMER or MetaCyc_GI28_4734_MONOMER or MetaCyc_GI28_215_MONOMER or MetaCyc_GI28_382_MONOMER or MetaCyc_GI28_497_MONOMER or MetaCyc_GI28_1120_MONOMER or MetaCyc_GI28_1336_MONOMER or MetaCyc_GI28_1907_MONOMER or MetaCyc_GI28_2155_MONOMER or MetaCyc_GI28_2662_MONOMER or MetaCyc_GI28_3181_MONOMER or MetaCyc_GI28_1115_MONOMER or MetaCyc_GI28_1343_MONOMER

148. MNXR20609_i, EC 5.1.2.3
   a (3R)-3-hydroxyacyl-CoA ⇌ a (3S)-3-hydroxyacyl-CoA  (intracellular)
   Genes: MetaCyc_GI28_2435_MONOMER

149. MNXR23952_i, EC 1.3.1.9
   H(+) + NADH(2-) + a trans dodec-2-enoyl-[acp] ⇌ a dodecanoyl-[acp] + NAD(+)  (intracellular)

150. MNXR37884_i, EC 2.3.1.41
   CO(2) + a 3-oxo-myristoyl-[acp] + holo-[acyl-carrier protein] ⇌ a dodecanoyl-[acp] + a malonyl-[acp]  (intracellular)
   Genes: MetaCyc_GI28_2589_MONOMER

151. MNXR36778_i, EC 2.3.1.179
   a 3-oxo-cis-vaccenoyl-[acp] + CO(2) + holo-[acyl-carrier protein] ⇌ a palmitoleoyl-[acp] + a malonyl-[acp]  (intracellular)

152. MNXR37224_i, EC 2.3.1.-
   (KDO)2-(palmitoleoyl)-lipid IVA + holo-[acyl-carrier protein] ⇌ a palmitoleoyl-[acp] + (KDO)2-lipid IVA  (intracellular)

153. MNXR37888_i, EC 3.1.2.14
   H2O + a palmitoleoyl-[acp] ⇌ H(+) + holo-[acyl-carrier protein] + palmitoleate  (intracellular)

154. MNXR63775_i, EC 3.1.2.14
   H2O + a stearoyl-[acp] ⇌ H(+) + stearate + holo-[acyl-carrier protein]  (intracellular)

155. MNXR37890_i, EC 3.1.2.14
   H(+) + cis-vaccenate + holo-[acyl-carrier protein] ⇌ a cis-vaccenoyl-[acp] + H2O  (intracellular)

156. MNXR23894_i
   H(+) + a cis-vaccen-2-enoyl-[acp] + NADPH ⇌ a cis-vaccenoyl-[acp] + NADP(+)  (intracellular)

157. protein-dithiol:NADP+ oxidoreductase (MNXR7442_i), EC 1.8.1.8
   H(+) + [protein]-disulfide + NADPH ⇌ [protein]-dithiol + NADP(+)  (intracellular)
   Genes: MetaCyc_GI28_3310_MONOMER

158. MNXR24265_i, EC 1.6.5.-
   3 H(+) + methyl-1,4-benzoquinone + NADPH ⇌ methyl-1,4-benzoquinol + NADP(+)  (intracellular)
   Genes: MetaCyc_GI28_1089_MONOMER

159. NADPH:quinone oxidoreductase (MNXR60400_i), EC 1.6.5.10, 1.6.5.2
   H(+) + a quinone + NADPH ⇌ a quinol + NADP(+)  (intracellular)
   Genes: MetaCyc_GI28_5776_MONOMER or MetaCyc_GI28_5798_MONOMER or MetaCyc_GI28_1089_MONOMER or MetaCyc_GI28_1636_MONOMER or MetaCyc_GI28_3198_MONOMER or MetaCyc_GI28_5359_MONOMER

160. MNXR37177_i, EC 1.1.5.4
   a quinone + (S)-malate ⇌ a quinol + oxaloacetate  (intracellular)
   Genes: MetaCyc_GI28_3824_MONOMER or MetaCyc_GI28_4954_MONOMER

161. MNXR61478_i, EC 2.3.3.5
   H2O + oxaloacetate + propanoyl-CoA ⇌ H(+) + CoA + (2S,3S)-2-methylcitrate(3-)  (intracellular)
   Genes: MetaCyc_GI28_4952_MONOMER or MetaCyc_GI28_5230_MONOMER

162. MNXR33677_i, EC 4.2.1.79
   (Z)-but-2-ene-1,2,3-tricarboxylate + H2O ⇌ (2S,3S)-2-methylcitrate(3-)  (intracellular)
   Genes: MetaCyc_GI28_4950_MONOMER

163. L-aspartate:NADP+ oxidoreductase (deaminating) (MNXR8594_i), EC 1.4.1.21
   H2O + L-aspartate(1-) + NADP(+) ⇌ H(+) + NH4(+) + oxaloacetate + NADPH  (intracellular)
   Genes: MetaCyc_GI28_4796_MONOMER

164. MNXR37222_i, EC 2.5.1.61
   4 H(+) + H2O + 4 porphobilinogen(1-) ⇌ 4 H(+) + 4 NH4(+) + hydroxymethylbilane  (intracellular)
   Genes: MetaCyc_GI28_828_MONOMER

165. MNXR32575_i, EC 4.2.1.75
   H2O + uroporphyrinogen III(8-) ⇌ hydroxymethylbilane  (intracellular)
   Genes: MetaCyc_GI28_829_MONOMER

166. RCH2NH2:oxygen oxidoreductase(deaminating)(flavin-containing) (MNXR56686_i), EC 1.4.3.10, 1.4.3.12, 1.4.3.21, 1.4.3.22, 1.4.3.4, 1.4.3.5, 1.4.3.8
   H2O + dioxygen + an alkylamine ⇌ H(+) + NH4(+) + hydrogen peroxide + aldehyde  (intracellular)
   Genes: MetaCyc_GI28_6108_MONOMER

167. aldehyde:NADP+ oxidoreductase (MNXR7114_i), EC 1.2.1.4, 1.2.1.5
   H2O + aldehyde + NADP(+) ⇌ 2 H(+) + NADPH + fatty acid anion  (intracellular)
   Genes: MetaCyc_GI28_3986_MONOMER or MetaCyc_GI28_4376_MONOMER or MetaCyc_GI28_4424_MONOMER or MetaCyc_GI28_4436_MONOMER or MetaCyc_GI28_4454_MONOMER or MetaCyc_GI28_4466_MONOMER or MetaCyc_GI28_4718_MONOMER or MetaCyc_GI28_5103_MONOMER or MetaCyc_GI28_5218_MONOMER or MetaCyc_GI28_5266_MONOMER or MetaCyc_GI28_5320_MONOMER or MetaCyc_GI28_5675_MONOMER or MetaCyc_GI28_5870_MONOMER or MetaCyc_GI28_30_MONOMER or MetaCyc_GI28_596_MONOMER or MetaCyc_GI28_858_MONOMER or MetaCyc_GI28_866_MONOMER or MetaCyc_GI28_969_MONOMER or MetaCyc_GI28_1484_MONOMER or MetaCyc_GI28_1573_MONOMER or MetaCyc_GI28_1648_MONOMER or MetaCyc_GI28_2037_MONOMER or MetaCyc_GI28_2426_MONOMER or MetaCyc_GI28_3432_MONOMER or MetaCyc_GI28_3652_MONOMER

168. Carboxylic-ester hydrolase (MNXR59173_i), EC 3.1.1.1
   H(+) + fatty acid anion + a primary alcohol ⇌ carboxylic ester + H2O  (intracellular)
   Genes: MetaCyc_GI28_4210_MONOMER

169. N-Acyl-L-aspartate amidohydrolase (MNXR54127_i), EC 3.5.1.15
   H2O + N-acyl-L-aspartic acid ⇌ L-aspartate(1-) + fatty acid anion  (intracellular)
   Genes: MetaCyc_GI28_4782_MONOMER or MetaCyc_GI28_5211_MONOMER or MetaCyc_GI28_5337_MONOMER or MetaCyc_GI28_2123_MONOMER

170. N-Acyl-D-amino acid amidohydrolase (MNXR7062_i), EC 3.5.1.81
   H2O + a N-acyl-D-amino acid ⇌ fatty acid anion + a D-amino acid  (intracellular)
   Genes: MetaCyc_GI28_354_MONOMER

171. Monocarboxylic acid amide amidohydrolase (MNXR35946_i), EC 3.5.1.4
   H2O + monocarboxylic acid amide ⇌ H(+) + NH4(+) + fatty acid anion  (intracellular)
   Genes: MetaCyc_GI28_3949_MONOMER or MetaCyc_GI28_4238_MONOMER or MetaCyc_GI28_6114_MONOMER or MetaCyc_GI28_121_MONOMER or MetaCyc_GI28_2053_MONOMER or MetaCyc_GI28_2710_MONOMER

172. Acyl phosphate phosphohydrolase (MNXR6741_i), EC 3.6.1.7
   H(+) + fatty acid anion + phosphate ⇌ acyl monophosphate + H2O  (intracellular)
   Genes: MetaCyc_GI28_4818_MONOMER

173. 2,3-diaminopropanoate ammonia-lyase (adding water; pyruvate-forming) (MNXR1428_i), EC 4.3.1.15
   H(+) + 3-amino-L-alanine + H2O ⇌ 2 NH4(+) + pyruvate  (intracellular)
   Genes: MetaCyc_GI28_2079_MONOMER

174. glycine:NAD+ oxidoreductase (deaminating) (MNXR7278_i), EC 1.4.1.1, 1.4.1.10
   H2O + glycine + NAD(+) ⇌ H(+) + NADH(2-) + NH4(+) + glyoxylate  (intracellular)
   Genes: MetaCyc_GI28_3566_MONOMER

175. MNXR3074_i, EC 4.1.3.1
   D-threo-isocitrate(3-) ⇌ succinate(2-) + glyoxylate  (intracellular)
   Genes: MetaCyc_GI28_2218_MONOMER

176. sarcosine:oxygen oxidoreductase (deaminating) (MNXR8029_i), EC 1.4.3.19
   H2O + sarcosine + dioxygen ⇌ hydrogen peroxide + methylammonium + glyoxylate  (intracellular)
   Genes: MetaCyc_GI28_5910_MONOMER or MetaCyc_GI28_5912_MONOMER or MetaCyc_GI28_5913_MONOMER

177. MNXR62931_i, EC 1.4.3.19
   H(+) + 2-iminoacetate + H2O ⇌ NH4(+) + glyoxylate  (intracellular)

178. MNXR20390_i, EC 2.1.2.10
   a [glycine-cleavage complex H protein] N6-aminomethyldihydrolipoyl-L-lysine + (6S)-5,6,7,8-tetrahydrofolate ⇌ a [glycine-cleavage complex H protein] N6-dihydrolipoyl-L-lysine + NH4(+) + (6R)-5,10-methylenetetrahydrofolate  (intracellular)
   Genes: MetaCyc_GI28_3564_MONOMER

179. MNXR23378_i, EC 1.8.1.4
   H(+) + NADH(2-) + a [glycine-cleavage complex H protein] N6-lipoyl-L-lysine ⇌ a [glycine-cleavage complex H protein] N6-dihydrolipoyl-L-lysine + NAD(+)  (intracellular)
   Genes: MetaCyc_GI28_1407_MONOMER or MetaCyc_GI28_2332_MONOMER

180. MNXR23951_i, EC 1.3.1.9
   H(+) + NADH(2-) + a trans-Δ2-decenoyl-[acp] ⇌ a decanoyl-[acp] + NAD(+)  (intracellular)

181. MNXR37883_i, EC 2.3.1.41
   CO(2) + a 3-oxo-dodecanoyl-[acp] + holo-[acyl-carrier protein] ⇌ a decanoyl-[acp] + a malonyl-[acp]  (intracellular)
   Genes: MetaCyc_GI28_2589_MONOMER

182. MNXR63795_i, EC 2.3.1.41
   H(+) + a decanoyl-[acp] + malonyl-CoA ⇌ CoA + CO(2) + a 3-oxo-dodecanoyl-[acp]  (intracellular)
   Genes: MetaCyc_GI28_2721_MONOMER or MetaCyc_GI28_2722_MONOMER or MetaCyc_GI28_2725_MONOMER or MetaCyc_GI28_2589_MONOMER

183. MNXR62128_i, EC 2.3.1.184
   H(+) + 5'-S-methyl-5'-thioadenosine + N-(3-oxododecanoyl)homoserine lactone + holo-[acyl-carrier protein] ⇌ S-adenosyl-L-methionine + a 3-oxo-dodecanoyl-[acp]  (intracellular)

184. MNXR23874_i, EC 1.1.1.100
   H(+) + NADPH + a 3-oxo-dodecanoyl-[acp] ⇌ a (R)-3-hydroxydodecanoyl-[acp] + NADP(+)  (intracellular)
   Genes: MetaCyc_GI28_2587_MONOMER or MetaCyc_GI28_2723_MONOMER

185. MNXR23875_i, EC 4.2.1.59
   H2O + a trans dodec-2-enoyl-[acp] ⇌ a (R)-3-hydroxydodecanoyl-[acp]  (intracellular)

186. MNXR20967_i, EC 1.3.1.10
   H(+) + a trans-Δ3-cis-Δ7-tetradecenoyl-[acp] + NADPH ⇌ a cis-Δ7-tetradecenoyl-[acp] + NADP(+)  (intracellular)

187. MNXR37316_i, EC 2.3.1.41
   a 3-oxo-cis-Δ9-hexadecenoyl-[acp] + CO(2) + holo-[acyl-carrier protein] ⇌ a cis-Δ7-tetradecenoyl-[acp] + a malonyl-[acp]  (intracellular)
   Genes: MetaCyc_GI28_2589_MONOMER

188. MNXR37790_i
   a 3-oxo-petroslinoyl-[acp] + CO(2) + holo-[acyl-carrier protein] ⇌ a Δ4-hexadecenoyl-[acp] + a malonyl-[acp]  (intracellular)

189. MNXR62388_i, EC 2.3.1.180
   a 3-oxo-glutaryl-[acp] methyl ester + CoA + CO(2) ⇌ a malonyl-[acp] + malonyl-CoA methyl ester  (intracellular)

190. MNXR37881_i, EC 2.3.1.41
   CO(2) + a 3-oxo-octanoyl-[acp] + holo-[acyl-carrier protein] ⇌ a malonyl-[acp] + a hexanoyl-[acp]  (intracellular)
   Genes: MetaCyc_GI28_2589_MONOMER

191. MNXR24531_i, EC 2.3.1.41
   CoA + CO(2) + a 3-oxo-behenoyl-[acp] ⇌ icosanoyl-CoA(4-) + a malonyl-[acp]  (intracellular)
   Genes: MetaCyc_GI28_2585_MONOMER or MetaCyc_GI28_2721_MONOMER or MetaCyc_GI28_2722_MONOMER or MetaCyc_GI28_2725_MONOMER or MetaCyc_GI28_2589_MONOMER

192. MNXR37882_i, EC 2.3.1.41
   CO(2) + a 3-oxo-decanoyl-[acp] + holo-[acyl-carrier protein] ⇌ an octanoyl-[acp] + a malonyl-[acp]  (intracellular)
   Genes: MetaCyc_GI28_2589_MONOMER

193. MNXR23950_i, EC 1.3.1.9
   H(+) + NADH(2-) + a trans oct-2-enoyl-[acp] ⇌ an octanoyl-[acp] + NAD(+)  (intracellular)

194. MNXR62130_i, EC 2.3.1.184
   H(+) + 5'-S-methyl-5'-thioadenosine + VAI-2 + holo-[acyl-carrier protein] ⇌ S-adenosyl-L-methionine + an octanoyl-[acp]  (intracellular)

195. MNXR63989_i, EC 2.3.1.181
   an octanoyl-[acp] + lipoylprotein ⇌ a [lipoyl-carrier protein] N6-octanoyl-L-lysine + holo-[acyl-carrier protein]  (intracellular)
   Genes: MetaCyc_GI28_234_MONOMER

196. MNXR62756_i, EC 2.3.1.-
   a [glycine-cleavage complex H protein] N6-octanoyl-L-lysine + lipoylprotein ⇌ a [lipoyl-carrier protein] N6-octanoyl-L-lysine + glycine cleavage system lipoyl carrier  (intracellular)

197. MNXR63877_i
   ATP + octanoate + lipoylprotein ⇌ diphosphate(3-) + AMP + a [lipoyl-carrier protein] N6-octanoyl-L-lysine  (intracellular)

198. MNXR63990_i, EC 2.8.1.8
   2 5'-deoxyadenosine + 2 L-methionine zwitterion + a [lipoyl-carrier protein] N6-lipoyl-L-lysine ⇌ 2 S-adenosyl-L-methionine + a [lipoyl-carrier protein] N6-octanoyl-L-lysine + 2 hydrogen sulfide  (intracellular)
   Genes: MetaCyc_GI28_235_MONOMER

199. MNXR37815_i, EC 2.1.1.151
   H(+) + S-adenosyl-L-homocysteine + cobalt-precorrin-3 ⇌ S-adenosyl-L-methionine + cobalt-precorrin-2  (intracellular)
   Genes: MetaCyc_GI28_3760_MONOMER

200. MNXR63613_i, EC 4.99.1.3
   4 H(+) + cobalt-precorrin-2 ⇌ precorrin-2(7-) + Co(2+)  (intracellular)

201. MNXR4115_i, EC 2.1.1.130
   H(+) + precorrin-3A(7-) + S-adenosyl-L-homocysteine ⇌ S-adenosyl-L-methionine + precorrin-2(7-)  (intracellular)
   Genes: MetaCyc_GI28_3760_MONOMER

202. MNXR6043_i, EC 2.1.1.107
   S-adenosyl-L-homocysteine + precorrin-2(7-) ⇌ S-adenosyl-L-methionine + precorrin-1(8-)  (intracellular)
   Genes: MetaCyc_GI28_5885_MONOMER

203. S-adenosyl-L-methionine:uroporphyrinogen-III C-methyltransferase (MNXR5475_i), EC 2.1.1.107
   H(+) + S-adenosyl-L-homocysteine + precorrin-1(8-) ⇌ S-adenosyl-L-methionine + uroporphyrinogen III(8-)  (intracellular)
   Genes: MetaCyc_GI28_5885_MONOMER

204. MNXR57541_i, EC 2.1.1.221
   H(+) + S-adenosyl-L-homocysteine + N1-methylguanine9 in tRNA ⇌ guanine9 in tRNA + S-adenosyl-L-methionine  (intracellular)
   Genes: MetaCyc_GI28_2646_MONOMER

205. MNXR57540_i, EC 2.1.1.228
   H(+) + S-adenosyl-L-homocysteine + N1-methylguanine37 in tRNA ⇌ guanine37 in tRNA + S-adenosyl-L-methionine  (intracellular)
   Genes: MetaCyc_GI28_2646_MONOMER

206. MNXR62126_i, EC 2.3.1.184
   H(+) + 5'-S-methyl-5'-thioadenosine + AAI + holo-[acyl-carrier protein] ⇌ S-adenosyl-L-methionine + a 3-oxo-octanoyl-[acp]  (intracellular)
   Genes: MetaCyc_GI28_4416_MONOMER

207. MNXR23868_i, EC 1.1.1.100
   H(+) + NADPH + a 3-oxo-octanoyl-[acp] ⇌ a (R)-3-hydroxyoctanoyl-[acp] + NADP(+)  (intracellular)
   Genes: MetaCyc_GI28_2587_MONOMER or MetaCyc_GI28_2723_MONOMER

208. MNXR20007_i, EC 4.2.1.59
   H2O + a trans oct-2-enoyl-[acp] ⇌ a (R)-3-hydroxyoctanoyl-[acp]  (intracellular)

209. MNXR20971_i, EC 1.3.1.10
   H(+) + a trans-Δ3-cis-Δ9-hexadecenoyl-[acp] + NADPH ⇌ NADP(+) + a palmitoleoyl-[acp]  (intracellular)

210. MNXR20331_i, EC 1.3.1.10
   H(+) + a trans-2-enoyl-[acyl-carrier protein] + NADPH ⇌ NADP(+) + a 2,3,4-saturated fatty acyl-[acp]  (intracellular)

211. MNXR20330_i, EC 1.3.1.9
   H(+) + NADH(2-) + a trans-2-enoyl-[acyl-carrier protein] ⇌ a 2,3,4-saturated fatty acyl-[acp] + NAD(+)  (intracellular)

212. MNXR36837_i, EC 2.3.1.41
   CO(2) + a 3-oxoacyl-[acp] + holo-[acyl-carrier protein] ⇌ a 2,3,4-saturated fatty acyl-[acp] + a malonyl-[acp]  (intracellular)
   Genes: MetaCyc_GI28_2585_MONOMER or MetaCyc_GI28_2589_MONOMER

213. MNXR64018_i, EC 2.3.1.41
   a cis-delta19-C38:1-[acp] + a malonyl-[acp] ⇌ a cis-delta21-3-oxo-C40:1-[acp] + CO(2) + holo-[acyl-carrier protein]  (intracellular)
   Genes: MetaCyc_GI28_2589_MONOMER

214. MNXR64043_i, EC 1.1.1.100
   H(+) + a cis-delta21-3-oxo-C40:1-[acp] + NADPH ⇌ a cis-delta21-3-hydroxyC40:1-[acp] + NADP(+)  (intracellular)
   Genes: MetaCyc_GI28_2587_MONOMER or MetaCyc_GI28_2723_MONOMER

215. MNXR27149_i, EC 1.1.1.-
   H(+) + 3-keto-beta-D-galactose + NADPH ⇌ beta-D-galactose + NADP(+)  (intracellular)

216. MNXR8754_i, EC 5.1.3.3, 5.1.3.-
   beta-D-galactose ⇌ alpha-D-galactose  (intracellular)
   Genes: MetaCyc_GI28_2515_MONOMER or MetaCyc_GI28_3097_MONOMER or MetaCyc_GI28_5132_MONOMER

217. MNXR20373_i, EC 2.7.1.6
   H(+) + alpha-D-galactose 1-phosphate(2-) + ADP ⇌ ATP + alpha-D-galactose  (intracellular)

218. MNXR22116_i, EC 3.2.1.23
   H2O + XXLG xyloglucan oligosaccharide ⇌ beta-D-galactose + XXXG xyloglucan oligosaccharide  (intracellular)
   Genes: MetaCyc_GI28_4164_MONOMER

219. MNXR61701_i, EC 3.2.1.23
   H2O + a beta-D-galactoside ⇌ beta-D-galactose + a non galactosylated galactose acceptor  (intracellular)
   Genes: MetaCyc_GI28_4164_MONOMER

220. MNXR61892_i, EC 3.2.1.108, 3.2.1.23
   H2O + alpha-lactose ⇌ beta-D-glucose + beta-D-galactose  (intracellular)
   Genes: MetaCyc_GI28_4164_MONOMER

221. MNXR39730_i, EC 2.4.1.25
   beta-D-glucose + alpha-maltotetraose ⇌ alpha-maltotriose + beta-maltose  (intracellular)
   Genes: MetaCyc_GI28_4779_MONOMER or MetaCyc_GI28_4987_MONOMER

222. MNXR62566_i, EC 2.4.1.25
   linear maltodextrin + alpha-D-glucose ⇌ linear maltodextrin + beta-maltose  (intracellular)
   Genes: MetaCyc_GI28_4779_MONOMER or MetaCyc_GI28_4987_MONOMER

223. MNXR62565_i, EC 3.2.1.-
   starch + H2O ⇌ D-glucopyranose + linear maltodextrin + beta-maltose  (intracellular)
   Genes: MetaCyc_GI28_3674_MONOMER or MetaCyc_GI28_3675_MONOMER

224. 1,4-alpha-D-Glucan:orthophosphate alpha-D-glucosyltransferase (MNXR59286_i), EC 2.4.1.1
   linear maltodextrin + phosphate ⇌ linear maltodextrin + alpha-D-glucose 1-phosphate(2-)  (intracellular)
   Genes: MetaCyc_GI28_5307_MONOMER

225. MNXR61690_i, EC 3.2.1.141
   alpha,alpha-trehalose + linear maltodextrin ⇌ a maltooligosyl-trehalose  (intracellular)
   Genes: MetaCyc_GI28_3674_MONOMER or MetaCyc_GI28_3675_MONOMER or MetaCyc_GI28_4988_MONOMER

226. MNXR61837_i, EC 5.4.99.15
   linear maltodextrin ⇌ a maltooligosyl-trehalose  (intracellular)
   Genes: MetaCyc_GI28_4986_MONOMER

227. MNXR63227_i, EC 3.2.1.68
   H2O + glycogen ⇌ linear maltodextrin  (intracellular)
   Genes: MetaCyc_GI28_3709_MONOMER

228. MNXR37313_i
   beta-D-glucose 1-phosphate(2-) ⇌ alpha-D-glucose 1-phosphate(2-)  (intracellular)

229. D-Glucose-1-phosphate phosphohydrolase (MNXR33042_i), EC 3.1.3.10
   H2O + alpha-D-glucose 1-phosphate(2-) ⇌ D-glucopyranose + phosphate  (intracellular)

230. MNXR61962_i, EC 5.3.1.5
   D-glucopyranose ⇌ keto-D-fructose  (intracellular)
   Genes: MetaCyc_GI28_5134_MONOMER

231. MNXR61950_i, EC 2.7.1.69
   H2O + a [protein]-L-histidine + D-fructofuranose 1-phosphate(2-) ⇌ keto-D-fructose + 3'-phospho-L-histidine  (intracellular)
   Genes: MetaCyc_GI28_289_MONOMER

232. MNXR61613_i, EC 2.7.3.9
   pyruvate + 3'-phospho-L-histidine ⇌ a [protein]-L-histidine + phosphoenolpyruvate  (intracellular)
   Genes: MetaCyc_GI28_4317_MONOMER or MetaCyc_GI28_257_MONOMER or MetaCyc_GI28_288_MONOMER

233. MNXR62005_i, EC 2.7.1.69
   3'-phospho-L-histidine + alpha-lactose ⇌ lactose 6-phosphate + a [protein]-L-histidine  (intracellular)
   Genes: MetaCyc_GI28_289_MONOMER

234. MNXR61610_i, EC 2.7.1.69
   sucrose + 3'-phospho-L-histidine ⇌ a [protein]-L-histidine + sugar phosphate  (intracellular)
   Genes: MetaCyc_GI28_289_MONOMER

235. MNXR19579_i, EC 2.7.13.3
   H(+) + a protein N-phospho-L-histidine + ADP ⇌ ATP + a [protein]-L-histidine  (intracellular)
   Genes: MetaCyc_GI28_3676_MONOMER or MetaCyc_GI28_3956_MONOMER or MetaCyc_GI28_3990_MONOMER or MetaCyc_GI28_4050_MONOMER or MetaCyc_GI28_4488_MONOMER or MetaCyc_GI28_4634_MONOMER or MetaCyc_GI28_4984_MONOMER or MetaCyc_GI28_5146_MONOMER or MetaCyc_GI28_5331_MONOMER or MetaCyc_GI28_5355_MONOMER or MetaCyc_GI28_114_MONOMER or MetaCyc_GI28_1365_MONOMER

236. Phosphoenolpyruvate:glycerone phosphotransferase (MNXR1539_i), EC 2.7.1.121
   pyruvate + glycerone phosphate ⇌ glycerone + phosphoenolpyruvate  (intracellular)
   Genes: MetaCyc_GI28_6068_MONOMER

237. MNXR6776_i, EC 4.1.1.31
   oxaloacetate + phosphate ⇌ bicarbonate + phosphoenolpyruvate  (intracellular)
   Genes: MetaCyc_GI28_827_MONOMER

238. MNXR62331_i, EC 1.2.1.27
   H(+) + NADH(2-) + bicarbonate + propanoyl-CoA ⇌ CoA + H2O + NAD(+) + (S)-methylmalonate semialdehyde  (intracellular)

239. RXN-14056
   (R)-methylmalonate-semialdehyde ⇌ (S)-methylmalonate semialdehyde  (intracellular)

240. MNXR23949_i, EC 1.3.1.9
   H(+) + NADH(2-) + a trans hex-2-enoyl-[acp] ⇌ a hexanoyl-[acp] + NAD(+)  (intracellular)

241. MNXR63793_i, EC 2.3.1.41
   H(+) + a hexanoyl-[acp] + malonyl-CoA ⇌ CoA + CO(2) + a 3-oxo-octanoyl-[acp]  (intracellular)
   Genes: MetaCyc_GI28_2721_MONOMER or MetaCyc_GI28_2722_MONOMER or MetaCyc_GI28_2725_MONOMER or MetaCyc_GI28_2589_MONOMER

242. MNXR11510_i, EC 6.3.4.6
   2 H(+) + urea-1-carboxylate + ADP + phosphate ⇌ urea + CO(2) + H2O + ATP  (intracellular)
   Genes: MetaCyc_GI28_4592_MONOMER or MetaCyc_GI28_3411_MONOMER

243. MNXR20389_i, EC 1.4.4.2
   glycine + a [glycine-cleavage complex H protein] N6-lipoyl-L-lysine ⇌ a [glycine-cleavage complex H protein] N6-aminomethyldihydrolipoyl-L-lysine + CO(2)  (intracellular)

244. MNXR62057_i, EC 4.1.1.8
   H(+) + oxalyl-CoA(5-) ⇌ CO(2) + formyl-CoA  (intracellular)
   Genes: MetaCyc_GI28_5257_MONOMER

245. MNXR63855_i, EC 2.8.3.16
   formate + oxalyl-CoA(5-) ⇌ oxalate(2-) + formyl-CoA  (intracellular)
   Genes: MetaCyc_GI28_5258_MONOMER or MetaCyc_GI28_1824_MONOMER

246. MNXR22393_i
   3 H(+) + L-threonate + oxalate(2-) ⇌ hydrogen peroxide + dehydroascorbate (bicyclic form)  (intracellular)

247. MNXR22392_i
   H(+) + H2O + L-dehydroascorbate ⇌ dehydroascorbate (bicyclic form)  (intracellular)

248. MNXR22391_i
   H(+) + 2,3-diketogulonate ⇌ dehydroascorbate (bicyclic form)  (intracellular)

249. MNXR22397_i
   3 H(+) + cyclic-2,3-O-oxalyl-L-threonate ⇌ dehydroascorbate (bicyclic form)  (intracellular)

250. MNXR62056_i, EC 2.8.3.2
   succinate(2-) + oxalyl-CoA(5-) ⇌ oxalate(2-) + succinyl-CoA  (intracellular)

251. MNXR63213_i, EC 2.3.1.174
   CoA + 3-oxoadipyl-CoA(5-) ⇌ acetyl-CoA(4-) + succinyl-CoA  (intracellular)
   Genes: MetaCyc_GI28_5351_MONOMER or MetaCyc_GI28_6023_MONOMER or MetaCyc_GI28_3183_MONOMER

252. MNXR62144_i, EC 2.8.3.6
   succinate(2-) + 4-methyl-3-oxoadipyl-CoA ⇌ 4-methyl-3-oxoadipate + succinyl-CoA  (intracellular)
   Genes: MetaCyc_GI28_4362_MONOMER or MetaCyc_GI28_4363_MONOMER

253. MNXR61879_i, EC 2.3.1.109
   H(+) + CoA + N(2)-(3-carboxylatopropionyl)-L-arginine(1-) ⇌ L-argininium(1+) + succinyl-CoA  (intracellular)
   Genes: MetaCyc_GI28_1300_MONOMER or MetaCyc_GI28_1301_MONOMER

254. MNXR61631_i, EC 2.8.3.6
   3-oxoadipate + succinyl-CoA ⇌ 3-oxoadipyl-CoA(5-) + succinate(2-)  (intracellular)
   Genes: MetaCyc_GI28_4362_MONOMER or MetaCyc_GI28_4363_MONOMER

255. MNXR64187_i, EC 6.2.1.5
   ADP + phosphate + succinyl-CoA ⇌ CoA + succinate(2-) + ATP  (intracellular)
   Genes: MetaCyc_GI28_2988_MONOMER or MetaCyc_GI28_2989_MONOMER

256. MNXR36702_i, EC 1.14.11.2
   CO(2) + succinate(2-) + a [procollagen] trans 4-hyroxy-L-proline ⇌ 2-oxoglutarate + dioxygen + procollagen L-proline  (intracellular)
   Genes: MetaCyc_GI28_3790_MONOMER

257. MNXR3069_i, EC 1.1.1.42
   D-threo-isocitrate(3-) + NADP(+) ⇌ CO(2) + 2-oxoglutarate + NADPH  (intracellular)
   Genes: MetaCyc_GI28_4626_MONOMER or MetaCyc_GI28_2869_MONOMER

258. MNXR19607_i, EC 1.2.4.2
   2 H(+) + a [2-oxoglutarate dehydrogenase E2 protein] N6-lipoyl-L-lysine + 2-oxoglutarate ⇌ a [2-oxoglutarate dehydrogenase E2 protein] N6-S-succinyldihydrolipoyl-L-lysine + CO(2)  (intracellular)
   Genes: MetaCyc_GI28_5410_MONOMER or MetaCyc_GI28_3661_MONOMER or MetaCyc_GI28_4420_MONOMER or MetaCyc_GI28_1405_MONOMER

259. MNXR63852_i, EC 2.3.1.61
   H(+) + a [2-oxoglutarate dehydrogenase E2 protein] N6-dihydrolipoyl-L-lysine + succinyl-CoA ⇌ CoA + a [2-oxoglutarate dehydrogenase E2 protein] N6-S-succinyldihydrolipoyl-L-lysine  (intracellular)
   Genes: MetaCyc_GI28_3661_MONOMER

260. MNXR55114_i, EC 2.4.2.-
   H(+) + 5-phosphoribosyl diphosphate + 4-aminobenzoate ⇌ diphosphate(3-) + CO(2) + 4-(β-D-ribofuranosyl)aminobenzene-5'-phosphate  (intracellular)
   Genes: MetaCyc_GI28_4013_MONOMER

261. MNXR55232_i
   2-Amino-4-hydroxy-6-hydroxymethyl-7,8-dihydropteridine diphosphate + 4-(β-D-ribofuranosyl)aminobenzene-5'-phosphate ⇌ 2 H(+) + diphosphate(3-) + 7,8-H2pterin-6-yl-methyl-4-(β-D-ribofuranosyl)aminobenzene 5'-phosphate  (intracellular)
   Genes: MetaCyc_GI28_4024_MONOMER

262. MNXR22341_i, EC 6.2.1.3
   diphosphate(3-) + AMP + 3-[(3aS,4S,7aS)-7a-methyl-1,5-dioxo-octahydro-1H-inden-4-yl]propanoyl-CoA ⇌ CoA + ATP + 9,17-dioxo-1,2,3,4,10,19-hexanorandrostan-5-oate  (intracellular)

263. MNXR63860_i, EC 2.7.7.77
   H(+) + MoO2-molybdopterin cofactor + GTP ⇌ diphosphate(3-) + Mo(VI)-molybdopterin guanine dinucleotide  (intracellular)
   Genes: MetaCyc_GI28_2602_MONOMER

264. GTP:GTP guanylyltransferase (MNXR8828_i), EC 2.7.7.65
   2 diphosphate(3-) + c-di-GMP(2-) ⇌ 2 GTP  (intracellular)
   Genes: MetaCyc_GI28_3735_MONOMER or MetaCyc_GI28_3980_MONOMER or MetaCyc_GI28_4118_MONOMER or MetaCyc_GI28_4241_MONOMER or MetaCyc_GI28_4368_MONOMER or MetaCyc_GI28_4535_MONOMER or MetaCyc_GI28_4601_MONOMER or MetaCyc_GI28_4606_MONOMER or MetaCyc_GI28_4703_MONOMER or MetaCyc_GI28_4855_MONOMER or MetaCyc_GI28_5275_MONOMER or MetaCyc_GI28_5340_MONOMER or MetaCyc_GI28_5367_MONOMER or MetaCyc_GI28_5404_MONOMER or MetaCyc_GI28_5419_MONOMER or MetaCyc_GI28_5734_MONOMER or MetaCyc_GI28_140_MONOMER or MetaCyc_GI28_153_MONOMER or MetaCyc_GI28_883_MONOMER or MetaCyc_GI28_929_MONOMER

265. MNXR24870_i, EC 2.7.7.59
   diphosphate(3-) + a uridylylated PII protein ⇌ a PII protein + UTP (3-)  (intracellular)
   Genes: MetaCyc_GI28_2189_MONOMER

266. MNXR62077_i, EC 6.2.1.17
   diphosphate(3-) + AMP + propanoyl-CoA ⇌ CoA + ATP + propionate  (intracellular)
   Genes: MetaCyc_GI28_2477_MONOMER

267. MNXR62927_i, EC 2.5.1.32
   2 trans,trans,cis-Geranylgeranyl diphosphate ⇌ 2 diphosphate(3-) + 15-cis-phytoene  (intracellular)
   Genes: MetaCyc_GI28_4646_MONOMER or MetaCyc_GI28_1730_MONOMER or MetaCyc_GI28_4830_MONOMER

268. Deoxynucleoside triphosphate:DNA deoxynucleotidyltransferase (MNXR59141_i), EC 2.7.7.31, 2.7.7.49, 2.7.7.7
   2'-deoxyribonucleoside triphosphate + DNA ⇌ diphosphate(3-) + DNA  (intracellular)
   Genes: MetaCyc_GI28_5016_MONOMER or MetaCyc_GI28_1689_MONOMER or MetaCyc_GI28_1827_MONOMER or MetaCyc_GI28_5381_MONOMER or MetaCyc_GI28_2_MONOMER or MetaCyc_GI28_973_MONOMER or MetaCyc_GI28_1140_MONOMER or MetaCyc_GI28_2548_MONOMER or MetaCyc_GI28_2747_MONOMER or MetaCyc_GI28_3072_MONOMER or MetaCyc_GI28_1079_MONOMER

269. MNXR61655_i, EC 3.1.26.4
   H2O + a RNA-DNA hybrid ⇌ DNA + a nucleoside monophosphate  (intracellular)
   Genes: MetaCyc_GI28_2173_MONOMER or MetaCyc_GI28_2547_MONOMER

270. MNXR38001_i, EC 3.1.13.5
   a tRNA precursor with a 5' extension and a short 3' extension ⇌ a tRNA precursor with a 5' extension + a nucleoside monophosphate  (intracellular)

271. MNXR24308_i, EC 3.1.26.5
   a tRNA precursor with a 5' extension ⇌ a single-stranded RNA + an uncharged tRNA  (intracellular)

272. MNXR19665_i, EC 3.1.26.5
   a tRNA precursor with a 5' extension and a short 3' extension ⇌ a single-stranded RNA + a tRNA precursor with a short 3' extension  (intracellular)
   Genes: MetaCyc_GI28_3669_MONOMER

273. MNXR19663_i, EC 3.1.26.3
   RNase III mRNA processing substrate ⇌ RNase III processing product mRNA + 2 a single-stranded RNA  (intracellular)
   Genes: MetaCyc_GI28_2576_MONOMER

274. MNXR38002_i, EC 3.1.13.5
   a tRNA precursor with a short 3' extension ⇌ an uncharged tRNA + a nucleoside monophosphate  (intracellular)

275. MNXR38000_i, EC 2.7.7.56
   ribonucleoside diphosphate + an uncharged tRNA ⇌ a tRNA precursor with a short 3' extension + phosphate  (intracellular)
   Genes: MetaCyc_GI28_2759_MONOMER